Model Exported from COBRA Toolbox (emilpaulitz/PCM): MetaCyc:L-valine biosynthesis
Organism: an organism or community that the file does not name
12 reactions and 4 genes.

1. pyruvate:pyruvate acetaldehydetransferase (decarboxylating); (R00006), EC 2.2.1.6
   2 Pyruvate + H+, proton -> 2-Acetolactate + CO2, carbon dioxide  (chloroplast)
   Genes: ATAre_1_3G43800

2. 2,3-Dihydroxy-3-methylbutanoate:NADP+ oxidoreductase (isomerizing) (R03051), EC 1.1.1.86
   Nicotinamide adenine dinucleotide phosphate - reduced + H+, proton + 2-Acetolactate -> Nicotinamide adenine dinucleotide phosphate + (R)-2,3-dihydroxy-3-methylbutanoate  (chloroplast)
   Genes: ATAre_1_3G53410

3. 2,3-Dihydroxy-3-methylbutanoate hydro-lyase (R01209), EC 4.2.1.9
   (R)-2,3-dihydroxy-3-methylbutanoate -> H2O, water + 3-Methyl-2-oxobutanoate  (chloroplast)
   Genes: ATAre_1_3G32980

4. 2,3-Dihydroxy-3-methylbutanoate hydro-lyase (reversible) (R01209_REV), EC 4.2.1.9
   H2O, water + 3-Methyl-2-oxobutanoate -> (R)-2,3-dihydroxy-3-methylbutanoate  (chloroplast)
   Genes: ATAre_1_3G32980

5. 2,3-Dihydroxy-3-methylbutanoate:NADP+ oxidoreductase (isomerizing) (reversible) (R03051_REV), EC 1.1.1.86
   Nicotinamide adenine dinucleotide phosphate + (R)-2,3-dihydroxy-3-methylbutanoate -> Nicotinamide adenine dinucleotide phosphate - reduced + H+, proton + 2-Acetolactate  (chloroplast)
   Genes: ATAre_1_3G53410

6. pyruvate:pyruvate acetaldehydetransferase (decarboxylating); (R00226), EC 2.2.1.6
   2 Pyruvate + H+, proton -> 2-Acetolactate + CO2, carbon dioxide  (chloroplast)
   Genes: ATAre_1_3G43800

7. (R)-2,3-dihydroxy-3-methylbutanoate:NADP+ oxidoreductase (isomerizing) (reversible) (R04439_REV), EC 1.1.1.86
   Nicotinamide adenine dinucleotide phosphate - reduced + H+, proton + 2-Acetolactate -> Nicotinamide adenine dinucleotide phosphate + (R)-2,3-dihydroxy-3-methylbutanoate  (chloroplast)
   Genes: ATAre_1_3G53410

8. (R)-2,3-dihydroxy-3-methylbutanoate:NADP+ oxidoreductase (isomerizing) (R04439), EC 1.1.1.86
   Nicotinamide adenine dinucleotide phosphate + (R)-2,3-dihydroxy-3-methylbutanoate -> Nicotinamide adenine dinucleotide phosphate - reduced + H+, proton + 2-Acetolactate  (chloroplast)
   Genes: ATAre_1_3G53410

9. (R)-2,3-Dihydroxy-3-methylbutanoate hydro-lyase (R04441), EC 4.2.1.9
   (R)-2,3-dihydroxy-3-methylbutanoate -> H2O, water + 3-Methyl-2-oxobutanoate  (chloroplast)
   Genes: ATAre_1_3G32980

10. (R)-2,3-Dihydroxy-3-methylbutanoate hydro-lyase (reversible) (R04441_REV), EC 4.2.1.9
   H2O, water + 3-Methyl-2-oxobutanoate -> (R)-2,3-dihydroxy-3-methylbutanoate  (chloroplast)
   Genes: ATAre_1_3G32980

11. L-Valine:2-oxoglutarate aminotransferase (reversible) (R01214_REV), EC 2.6.1.42
   Glutamate + 3-Methyl-2-oxobutanoate -> alpha-Ketoglutarate, 2-Oxoglutarate + L-Valine  (chloroplast)
   Genes: ATAre_1_3G44870

12. L-Valine:2-oxoglutarate aminotransferase (R01214), EC 2.6.1.42
   alpha-Ketoglutarate, 2-Oxoglutarate + L-Valine -> Glutamate + 3-Methyl-2-oxobutanoate  (chloroplast)
   Genes: ATAre_1_3G44870